One subsystem of MD3 (SystemsBioinformatics/pub-data), a genome-scale metabolic model of an organism or community that the file does not name: 7 reactions and 1 gene.

reaction | equation | compartment | EC | gene rule | PMID
PHAPC100 | (R)-Hydroxydecanoyl-CoA + Medium-chain length Polyhydroxyalkanoate growing. → C10:0-Medium-chain length Polyhydroxyalkanoate. + Coenzyme A | cytosol | - | BP1149 | -
PHAPC120 | (R)-3-Hydroxydodecanoyl-CoA + Medium-chain length Polyhydroxyalkanoate growing. → C12:0-Medium-chain length Polyhydroxyalkanoate. + Coenzyme A | cytosol | - | BP1149 | -
PHAPC121 | (R)-Hydroxydodecanoyl-5-en-CoA + Medium-chain length Polyhydroxyalkanoate growing. → C12:1-Medium-chain length Polyhydroxyalkanoate. + Coenzyme A | cytosol | - | BP1149 | -
PHAPC140 | (R)-3-hydroxytetradecanoyl-coa + Medium-chain length Polyhydroxyalkanoate growing. → C14:0-Medium-chain length Polyhydroxyalkanoate. + Coenzyme A | cytosol | - | BP1149 | -
PHAPC141 | (R)-3-hydroxy-cis-myristol-7-eoyl-CoA + Medium-chain length Polyhydroxyalkanoate growing. → C14:1-Medium-chain length Polyhydroxyalkanoate. + Coenzyme A | cytosol | - | BP1149 | -
PHAPC60 | (R)-Hydroxyhexanoyl-CoA + Medium-chain length Polyhydroxyalkanoate growing. → C6:0-Medium-chain length Polyhydroxyalkanoate + Coenzyme A | cytosol | - | BP1149 | -
PHAPC80 | (R)-Hydroxyoctanoyl-CoA + Medium-chain length Polyhydroxyalkanoate growing. → C8:0-Medium-chain length Polyhydroxyalkanoate. + Coenzyme A | cytosol | - | BP1149 | -

Subsystem: PHAs Metabolism